One subsystem of G2R14 (sirno/niche_expansion_data), a genome-scale metabolic model of an organism or community that the file does not name: 3 reactions and 10 genes.
The model file names no subsystems; reactions are grouped by the subsystem or pathway that their identifiers have in BiGG, VMH, KEGG or MetaCyc, so a group may be only a fragment of its pathway.

1. L-arginine transport via ABC system, EC 3.6.3.21
   ATP [cytosol] + H2O [cytosol] + L-Arginine [extracellular space] -> ADP [cytosol] + L-Arginine [cytosol] + H+ [cytosol] + Phosphate [cytosol]
   Genes: SEED_fig_6666666_304744_peg_328 or SEED_fig_6666666_304744_peg_3810 or (SEED_fig_6666666_304744_peg_326 and SEED_fig_6666666_304744_peg_329)

2. L-lysine transport via ABC system, EC 3.6.3.21
   ATP [cytosol] + H2O [cytosol] + L-Lysine [extracellular space] -> ADP [cytosol] + H+ [cytosol] + L-Lysine [cytosol] + Phosphate [cytosol]
   Genes: SEED_fig_6666666_304744_peg_326 and SEED_fig_6666666_304744_peg_329

3. L-threonine transport via ABC system
   ATP [cytosol] + H2O [cytosol] + L-Threonine [extracellular space] -> ADP [cytosol] + H+ [cytosol] + Phosphate [cytosol] + L-Threonine [cytosol]
   Genes: (SEED_fig_6666666_304744_peg_1418 and SEED_fig_6666666_304744_peg_1873 and SEED_fig_6666666_304744_peg_3132) or (SEED_fig_6666666_304744_peg_1419 and SEED_fig_6666666_304744_peg_1623 and SEED_fig_6666666_304744_peg_2492 and SEED_fig_6666666_304744_peg_3132)

Subsystem: ATP-driven transport